AGORA2 Acinetobacter baumannii AB307 0294: Tetrahydrobiopterin metabolism
Organism: Acinetobacter baumannii AB307 0294
3 reactions and 3 genes.

- 6,7-dihydrobiopterin + proton + Nicotinamide adenine dinucleotide - reduced -> Nicotinamide adenine dinucleotide + 5,6,7,8-tetrahydrobiopterin in the cytosol. 6, 7-Dihydropteridine Reductase (EC 1.5.1.34), encoded by ABBFA_RS04170 or ABBFA_RS06720.
- GTP + Water -> 7,8-dihydroneopterin 3-triphosphate(4-) + Formate + proton in the cytosol. GTP Cyclohydrolase I (EC 3.5.4.16), encoded by 557600.4.1034_1.peg.
- 6,7-dihydrobiopterin + proton + Nicotinamide adenine dinucleotide phosphate - reduced -> Nicotinamide adenine dinucleotide phosphate + 5,6,7,8-tetrahydrobiopterin in the cytosol. NADPH:6, 7-Dihydropteridine Oxidoreductase Ec:1.5.1.34, encoded by ABBFA_RS06720 or ABBFA_RS04170.

Genes: ABBFA_RS04170, ABBFA_RS06720, 557600.4.1034_1.peg